Purine metabolism - Klebsiella pneumoniae 32192
KEGG pathway kpne00230
Organism: Klebsiella pneumoniae 32192 (Prokaryotes > Bacteria > Enterobacteria > Klebsiella)
The steps and any description are KEGG's general ones. This genome's genes are matched to them by orthology.
Class: Metabolism > Nucleotide metabolism

De novo purine biosynthesis, PRPP + glutamine => IMP (module M00048, complete in this genome)
Step 1: 5-Phospho-alpha-D-ribose 1-diphosphate + L-Glutamine => 5-Phosphoribosylamine. 5-Phosphoribosylamine + Diphosphate + L-Glutamate <=> L-Glutamine + 5-Phospho-alpha-D-ribose 1-diphosphate + H2O (R01072, EC 2.4.2.14). Catalysed by amidophosphoribosyltransferase: KU54_007550.
Step 2: 5-Phosphoribosylamine => 5'-Phosphoribosylglycinamide. ATP + 5-Phosphoribosylamine + Glycine <=> ADP + Orthophosphate + 5'-Phosphoribosylglycinamide (R04144, EC 6.3.4.13). Catalysed by phosphoribosylamine---glycine ligase: KU54_025480.
Step 3: 5'-Phosphoribosylglycinamide => 5'-Phosphoribosyl-N-formylglycinamide. 10-Formyltetrahydrofolate + 5'-Phosphoribosylglycinamide <=> Tetrahydrofolate + 5'-Phosphoribosyl-N-formylglycinamide (R04325, EC 2.1.2.2). Catalysed by phosphoribosylglycinamide formyltransferase 1: purN (KU54_006900). Alternatively: Formate + ATP + 5'-Phosphoribosylglycinamide <=> ADP + Orthophosphate + 5'-Phosphoribosyl-N-formylglycinamide (R06974, EC 6.3.1.21). Catalysed by phosphoribosylglycinamide formyltransferase 2: KU54_009485.
Step 4: 5'-Phosphoribosyl-N-formylglycinamide => 2-(Formamido)-N1-(5'-phosphoribosyl)acetamidine. ATP + 5'-Phosphoribosyl-N-formylglycinamide + L-Glutamine + H2O <=> ADP + Orthophosphate + 2-(Formamido)-N1-(5'-phosphoribosyl)acetamidine + L-Glutamate (R04463, EC 6.3.5.3). Catalysed by phosphoribosylformylglycinamidine synthase: KU54_006630.
Step 5: 2-(Formamido)-N1-(5'-phosphoribosyl)acetamidine => Aminoimidazole ribotide. ATP + 2-(Formamido)-N1-(5'-phosphoribosyl)acetamidine <=> ADP + Orthophosphate + Aminoimidazole ribotide (R04208, EC 6.3.3.1). Catalysed by phosphoribosylformylglycinamidine cyclo-ligase: KU54_006905.
Step 6: Aminoimidazole ribotide => 5-Carboxyamino-1-(5-phospho-D-ribosyl)imidazole. ATP + Aminoimidazole ribotide + HCO3- <=> ADP + Orthophosphate + 5-Carboxyamino-1-(5-phospho-D-ribosyl)imidazole (R07404, EC 6.3.4.18). Catalysed by 5-(carboxyamino)imidazole ribonucleotide synthase: KU54_020355.
Step 7: 5-Carboxyamino-1-(5-phospho-D-ribosyl)imidazole <=> 1-(5-Phospho-D-ribosyl)-5-amino-4-imidazolecarboxylate (R07405, EC 5.4.99.18). Catalysed by 5-(carboxyamino)imidazole ribonucleotide mutase: purE (KU54_020350).
Step 8: 1-(5-Phospho-D-ribosyl)-5-amino-4-imidazolecarboxylate <=> 1-(5'-Phosphoribosyl)-5-amino-4-(N-succinocarboxamide)-imidazole. ATP + 1-(5-Phospho-D-ribosyl)-5-amino-4-imidazolecarboxylate + L-Aspartate <=> ADP + Orthophosphate + 1-(5'-Phosphoribosyl)-5-amino-4-(N-succinocarboxamide)-imidazole (R04591, EC 6.3.2.6). Catalysed by phosphoribosylaminoimidazole-succinocarboxamide synthase: KU54_006980.
Step 9: 1-(5'-Phosphoribosyl)-5-amino-4-(N-succinocarboxamide)-imidazole <=> 1-(5'-Phosphoribosyl)-5-amino-4-imidazolecarboxamide. 1-(5'-Phosphoribosyl)-5-amino-4-(N-succinocarboxamide)-imidazole <=> Fumarate + 1-(5'-Phosphoribosyl)-5-amino-4-imidazolecarboxamide (R04559, EC 4.3.2.2). Catalysed by adenylosuccinate lyase: KU54_016090.
Step 10: 1-(5'-Phosphoribosyl)-5-amino-4-imidazolecarboxamide => 1-(5'-Phosphoribosyl)-5-formamido-4-imidazolecarboxamide. 10-Formyltetrahydrofolate + 1-(5'-Phosphoribosyl)-5-amino-4-imidazolecarboxamide <=> Tetrahydrofolate + 1-(5'-Phosphoribosyl)-5-formamido-4-imidazolecarboxamide (R04560, EC 2.1.2.3). Catalysed by phosphoribosylaminoimidazolecarboxamide formyltransferase / IMP cyclohydrolase: purH (KU54_025475).
Step 11: 1-(5'-Phosphoribosyl)-5-formamido-4-imidazolecarboxamide <=> IMP. IMP + H2O <=> 1-(5'-Phosphoribosyl)-5-formamido-4-imidazolecarboxamide (R01127, EC 3.5.4.10). Catalysed by phosphoribosylaminoimidazolecarboxamide formyltransferase / IMP cyclohydrolase: purH.

Guanine ribonucleotide biosynthesis, IMP => GDP,GTP (module M00050, complete in this genome)
Step 1: IMP => Xanthosine 5'-phosphate. IMP + NAD+ + H2O <=> Xanthosine 5'-phosphate + NADH + H+ (R01130, EC 1.1.1.205). Catalysed by IMP dehydrogenase: KU54_006850.
Step 2: Xanthosine 5'-phosphate => GMP. ATP + Xanthosine 5'-phosphate + Ammonia <=> AMP + Diphosphate + GMP (R01230, EC 6.3.5.2). Catalysed by GMP synthase (glutamine-hydrolysing): KU54_012395, KU54_012590, guaA (KU54_006855). Alternatively: ATP + Xanthosine 5'-phosphate + L-Glutamine + H2O <=> AMP + Diphosphate + GMP + L-Glutamate (R01231, EC 6.3.5.2). Catalysed by GMP synthase (glutamine-hydrolysing): KU54_012395, KU54_012590, guaA.
Step 3: GMP <=> GDP. ATP + GMP <=> ADP + GDP (R00332, EC 2.7.4.8). Catalysed by guanylate kinase: gmk (KU54_000585).
Step 4: GDP <=> GTP. ATP + GDP <=> ADP + GTP (R00330, EC 2.7.4.6). Catalysed by nucleoside-diphosphate kinase: KU54_006795.

Adenine ribonucleotide biosynthesis, IMP => ADP,ATP (module M00049, complete in this genome)
Step 1: IMP => N6-(1,2-Dicarboxyethyl)-AMP. GTP + IMP + L-Aspartate <=> GDP + Orthophosphate + N6-(1,2-Dicarboxyethyl)-AMP (R01135, EC 6.3.4.4). Catalysed by adenylosuccinate synthase: KU54_024420.
Step 2: N6-(1,2-Dicarboxyethyl)-AMP => AMP. N6-(1,2-Dicarboxyethyl)-AMP <=> Fumarate + AMP (R01083, EC 4.3.2.2). Catalysed by adenylosuccinate lyase: KU54_016090.
Step 3: AMP <=> ADP. ATP + AMP <=> 2 ADP (R00127, EC 2.7.4.3). Catalysed by adenylate kinase: adk (KU54_020475).
Step 4: ADP <=> ATP. ATP + NDP <=> ADP + Nucleoside triphosphate (R00331, EC 2.7.4.6). Catalysed by nucleoside-diphosphate kinase: KU54_006795.

Deoxyribonucleotide biosynthesis, ADP/GDP/CDP/UDP => dATP/dGTP/dCTP/dUTP (module M00053, complete in this genome)
Step 1: ADP => dADP. dADP + Thioredoxin disulfide + H2O <=> Thioredoxin + ADP (R02017, EC 1.17.4.1). Catalysed by ribonucleoside-diphosphate reductase alpha chain: KU54_007865, KU54_006080; ribonucleoside-diphosphate reductase beta chain: KU54_007860, KU54_006075.
Step 2: dADP <=> dATP. ATP + dADP <=> ADP + dATP (R01137, EC 2.7.4.6). Catalysed by nucleoside-diphosphate kinase: KU54_006795.
Step 3: New starting compound: GDP => dGDP. dGDP + Thioredoxin disulfide + H2O <=> GDP + Thioredoxin (R02019, EC 1.17.4.1). Catalysed by ribonucleoside-diphosphate reductase alpha chain: KU54_007865, KU54_006080; ribonucleoside-diphosphate reductase beta chain: KU54_007860, KU54_006075.
Step 4: dGDP <=> dGTP. ATP + dGDP <=> ADP + dGTP (R01857, EC 2.7.4.6). Catalysed by nucleoside-diphosphate kinase: KU54_006795.
Step 5: New starting compound: CDP => dCDP. dCDP + Thioredoxin disulfide + H2O <=> Thioredoxin + CDP (R02024, EC 1.17.4.1). Catalysed by ribonucleoside-diphosphate reductase alpha chain: KU54_007865, KU54_006080; ribonucleoside-diphosphate reductase beta chain: KU54_007860, KU54_006075.
Step 6: dCDP => dCTP. ATP + dCDP <=> ADP + dCTP (R02326, EC 2.7.4.6). Catalysed by nucleoside-diphosphate kinase: KU54_006795.
Step 7: New starting compound: UDP => dUDP. dUDP + Thioredoxin disulfide + H2O <=> Thioredoxin + UDP (R02018, EC 1.17.4.1). Catalysed by ribonucleoside-diphosphate reductase alpha chain: KU54_007865, KU54_006080; ribonucleoside-diphosphate reductase beta chain: KU54_007860, KU54_006075.
Step 8: dUDP => dUTP. ATP + dUDP <=> ADP + dUTP (R02331, EC 2.7.4.6). Catalysed by nucleoside-diphosphate kinase: KU54_006795.

Purine degradation, xanthine => urea (module M00546, partly present)
Step 1: Xanthine => Urate. Reaction R02103 or R02107. No gene is listed for this step.
Step 2: Urate => 5-Hydroxyisourate. Urate + NADH + H+ + Oxygen <=> 5-Hydroxyisourate + NAD+ + H2O (R09514, EC 1.14.13.113). Catalysed by FAD-dependent urate hydroxylase: KU54_013245.
Step 3: 5-Hydroxyisourate => 5-Hydroxy-2-oxo-4-ureido-2,5-dihydro-1H-imidazole-5-carboxylate. 5-Hydroxyisourate + H2O <=> 5-Hydroxy-2-oxo-4-ureido-2,5-dihydro-1H-imidazole-5-carboxylate (R06601, EC 3.5.2.17). Catalysed by 5-hydroxyisourate hydrolase: KU54_019970, KU54_013230.
Step 4: 5-Hydroxy-2-oxo-4-ureido-2,5-dihydro-1H-imidazole-5-carboxylate => (S)-Allantoin. 5-Hydroxy-2-oxo-4-ureido-2,5-dihydro-1H-imidazole-5-carboxylate <=> (S)-Allantoin + CO2 (R06604, EC 4.1.1.97). Catalysed by 2-oxo-4-hydroxy-4-carboxy-5-ureidoimidazoline decarboxylase: KU54_013235.
Step 5: (S)-Allantoin <=> Allantoate. (S)-Allantoin + H2O <=> Allantoate (R02425, EC 3.5.2.5). Catalysed by allantoinase: KU54_012540.
Step 6: Allantoate <=> Urea. Reaction R02422. No gene is listed for this step.

Adenine ribonucleotide degradation, AMP => Urate (module M00958, partly present)
Step 1: AMP => IMP. Reaction R00181. No gene is listed for this step.
Step 2: IMP => Inosine. IMP + H2O <=> Inosine + Orthophosphate (R01126, EC 3.1.3.5, 3.1.3.-). Catalysed by 5'-nucleotidase: KU54_018785; 5'/3'-nucleotidase: surE (KU54_005555); 5'-nucleotidase / UDP-sugar diphosphatase: ushA (KU54_020440); GMP/IMP 5'-nucleotidase: KU54_001780.
Step 3: From the substrate of step 1: AMP => Adenosine. AMP + H2O <=> Adenosine + Orthophosphate (R00183, EC 3.1.3.5). Catalysed by 5'-nucleotidase: KU54_018785; 5'/3'-nucleotidase: surE; 5'-nucleotidase / UDP-sugar diphosphatase: ushA.
Step 4: Adenosine => Inosine. Adenosine + H2O <=> Inosine + Ammonia (R01560, EC 3.5.4.4). Catalysed by adenosine deaminase: KU54_011645; purine-nucleoside/S-methyl-5'-thioadenosine phosphorylase / adenosine deaminase: KU54_006445, KU54_010850.
Step 5: Inosine <=> Hypoxanthine. Inosine + Orthophosphate <=> Hypoxanthine + alpha-D-Ribose 1-phosphate (R01863, EC 2.4.2.1). Catalysed by purine-nucleoside phosphorylase: deoD (KU54_023020); purine-nucleoside/S-methyl-5'-thioadenosine phosphorylase / adenosine deaminase: KU54_006445, KU54_010850; purine/pyrimidine-nucleoside phosphorylase: KU54_021100.
Step 6: Hypoxanthine => Xanthine. Reaction R01768 or R01769. No gene is listed for this step.
Step 7: Xanthine => Urate. Reaction R02103 or R02107. No gene is listed for this step.

Guanine ribonucleotide degradation, GMP => Urate (module M00959, partly present)
Step 1: GMP => Guanosine. GMP + H2O <=> Guanosine + Orthophosphate (R01227, EC 3.1.3.5, 3.1.3.-). Catalysed by 5'-nucleotidase: KU54_018785; 5'/3'-nucleotidase: surE; 5'-nucleotidase / UDP-sugar diphosphatase: ushA; GMP/IMP 5'-nucleotidase: KU54_001780.
Step 2: Guanosine <=> Guanine. Guanosine + Orthophosphate <=> Guanine + alpha-D-Ribose 1-phosphate (R02147, EC 2.4.2.1). Catalysed by purine-nucleoside phosphorylase: deoD; purine-nucleoside/S-methyl-5'-thioadenosine phosphorylase / adenosine deaminase: KU54_006445, KU54_010850; purine/pyrimidine-nucleoside phosphorylase: KU54_021100.
Step 3: Guanine => Xanthine. Guanine + H2O <=> Xanthine + Ammonia (R01676, EC 3.5.4.3). Catalysed by guanine deaminase: KU54_012520, KU54_007395.
Step 4: Xanthine => Urate. Reaction R02103 or R02107. No gene is listed for this step.

Further reactions
  D-Ribose 5-phosphate => 5-Phospho-alpha-D-ribose 1-diphosphate. ATP + D-Ribose 5-phosphate <=> AMP + 5-Phospho-alpha-D-ribose 1-diphosphate (R01049, EC 2.7.6.1). Catalysed by ribose-phosphate pyrophosphokinase: KU54_010170.
  1-(5'-Phosphoribosyl)-5-amino-4-imidazolecarboxamide <=> 5-Amino-4-imidazolecarboxyamide. 1-(5'-Phosphoribosyl)-5-amino-4-imidazolecarboxamide + Diphosphate <=> 5-Amino-4-imidazolecarboxyamide + 5-Phospho-alpha-D-ribose 1-diphosphate (R04378, EC 2.4.2.7). Catalysed by adenine phosphoribosyltransferase: KU54_020500.
  AMP => Adenine. AMP + H2O <=> Adenine + D-Ribose 5-phosphate (R00182, EC 3.2.2.4). Catalysed by AMP nucleosidase: KU54_009050; pyrimidine/purine-5'-nucleotide nucleosidase: KU54_005385.
  Adenine => Hypoxanthine. Adenine + H2O <=> Hypoxanthine + Ammonia (R01244, EC 3.5.4.2). Catalysed by adenine deaminase: KU54_008320.
  Hypoxanthine => IMP. IMP + Diphosphate <=> Hypoxanthine + 5-Phospho-alpha-D-ribose 1-diphosphate (R01132, EC 2.4.2.8). Catalysed by hypoxanthine phosphoribosyltransferase: KU54_022200.
  Adenine <=> Deoxyadenosine. Deoxyadenosine + Orthophosphate <=> Adenine + 2-Deoxy-D-ribose 1-phosphate (R02557, EC 2.4.2.1). Catalysed by purine-nucleoside phosphorylase: deoD.
  dAMP <=> dADP. ATP + dAMP <=> ADP + dADP (R01547, EC 2.7.4.3). Catalysed by adenylate kinase: adk.
  dAMP <=> Deoxyadenosine. dAMP + H2O <=> Deoxyadenosine + Orthophosphate (R02088, EC 3.1.3.5, 3.1.3.89). Catalysed by 5'-nucleotidase: KU54_018785; 5'/3'-nucleotidase: surE; 5'-deoxynucleotidase: KU54_007660; 5'-nucleotidase / UDP-sugar diphosphatase: ushA.
  Deoxyadenosine => Deoxyinosine. Deoxyadenosine + H2O <=> Deoxyinosine + Ammonia (R02556, EC 3.5.4.4). Catalysed by adenosine deaminase: KU54_011645.
  Deoxyinosine <=> Hypoxanthine. Deoxyinosine + Orthophosphate <=> Hypoxanthine + 2-Deoxy-D-ribose 1-phosphate (R02748, EC 2.4.2.1). Catalysed by purine-nucleoside phosphorylase: deoD.
  AMP <=> Adenine. AMP + Diphosphate <=> Adenine + 5-Phospho-alpha-D-ribose 1-diphosphate (R00190, EC 2.4.2.7). Catalysed by adenine phosphoribosyltransferase: KU54_020500.
  Inosine <=> IMP. ATP + Inosine <=> ADP + IMP (R01131, EC 2.7.1.73). Catalysed by inosine kinase: KU54_020465.
  Adenosine <=> Adenine. Adenosine + Orthophosphate <=> Adenine + alpha-D-Ribose 1-phosphate (R01561, EC 2.4.2.1). Catalysed by purine-nucleoside phosphorylase: deoD; purine-nucleoside/S-methyl-5'-thioadenosine phosphorylase / adenosine deaminase: KU54_006445, KU54_010850; purine/pyrimidine-nucleoside phosphorylase: KU54_021100.
  Xanthine => Xanthosine 5'-phosphate. Xanthosine 5'-phosphate + Diphosphate <=> Xanthine + 5-Phospho-alpha-D-ribose 1-diphosphate (R02142, EC 2.4.2.22, 2.4.2.8). Catalysed by hypoxanthine phosphoribosyltransferase: KU54_022200; xanthine phosphoribosyltransferase: KU54_021590.
  Xanthosine 5'-phosphate => Xanthosine. Xanthosine 5'-phosphate + H2O <=> Xanthosine + Orthophosphate (R02719, EC 3.1.3.5). Catalysed by 5'-nucleotidase: KU54_018785; 5'/3'-nucleotidase: surE; 5'-nucleotidase / UDP-sugar diphosphatase: ushA.
  Xanthosine <=> Xanthine. Xanthosine + Orthophosphate <=> Xanthine + alpha-D-Ribose 1-phosphate (R02297, EC 2.4.2.1). Catalysed by purine-nucleoside phosphorylase: deoD; purine/pyrimidine-nucleoside phosphorylase: KU54_021100.
  (S)-Allantoin <=> (R)(-)-Allantoin (R03925, EC 5.1.99.3). Catalysed by allantoin racemase: KU54_012535.
  Allantoate => (S)-Ureidoglycine. Allantoate + H2O <=> (S)-Ureidoglycine + Ammonia + CO2 (R02423, EC 3.5.3.9). Catalysed by allantoate deiminase: KU54_012715.
  Urea => HCO3- + Ammonia. Urea + 2 H2O <=> HCO3- + 2 Ammonia (R13420, EC 3.5.1.5). Catalysed by urease subunit beta: ureB (KU54_003430); urease subunit gamma: ureA (KU54_003435).
  Oxamate => Oxalate + Ammonia. Oxamate + H2O <=> Oxalate + Ammonia (R11617, EC 3.5.1.126). Catalysed by oxamate amidohydrolase: KU54_012680.
  (S)-Ureidoglycine => Glycine + Oxalureate. (S)-Ureidoglycine + Glyoxylate <=> Glycine + Oxalureate (R10908, EC 2.6.1.112). Catalysed by (S)-ureidoglycine---glyoxylate transaminase: KU54_012710.
  P1,P4-Bis(5'-adenosyl)tetraphosphate => ADP. P1,P4-Bis(5'-adenosyl)tetraphosphate + H2O <=> 2 ADP (R00125, EC 3.6.1.41). Catalysed by bis(5'-nucleosyl)-tetraphosphatase (symmetrical): apaH (KU54_022690).
  ATP => AMP. ATP + H2O <=> AMP + Diphosphate (R00087, EC 3.6.1.9). Catalysed by nucleoside triphosphate diphosphatase: mazG (KU54_005450).
  ATP => 3',5'-Cyclic AMP. ATP <=> 3',5'-Cyclic AMP + Diphosphate (R00089, EC 4.6.1.1). Catalysed by adenylate cyclase, class 1: cyaA (KU54_025985).
  3',5'-Cyclic AMP => AMP. 3',5'-Cyclic AMP + H2O <=> AMP (R00191, EC 3.1.4.53). Catalysed by 3',5'-cyclic-AMP phosphodiesterase: KU54_023850, KU54_003550.
  ATP => dATP. ATP + Formate <=> dATP + CO2 + H2O (R11634, EC 1.1.98.6). Catalysed by ribonucleoside-triphosphate reductase (formate): KU54_024075.
  GMP => IMP. IMP + Ammonia + NADP+ <=> GMP + NADPH + H+ (R01134, EC 1.7.1.7). Catalysed by GMP reductase: KU54_022360.
  GMP <=> Guanosine. ATP + Guanosine <=> ADP + GMP (R01228, EC 2.7.1.73). Catalysed by inosine kinase: KU54_020465.
  Guanine => GMP. GMP + Diphosphate <=> Guanine + 5-Phospho-alpha-D-ribose 1-diphosphate (R01229, EC 2.4.2.22, 2.4.2.8). Catalysed by hypoxanthine phosphoribosyltransferase: KU54_022200; xanthine phosphoribosyltransferase: KU54_021590.
  dGTP => dGMP. dGTP + H2O <=> dGMP + Diphosphate (R01855, EC 3.6.1.-). Catalysed by XTP/dITP diphosphohydrolase: KU54_004130.
  dGMP <=> Deoxyguanosine. dGMP + H2O <=> Deoxyguanosine + Orthophosphate (R01968, EC 3.1.3.5, 3.1.3.89). Catalysed by 5'-nucleotidase: KU54_018785; 5'/3'-nucleotidase: surE; 5'-deoxynucleotidase: KU54_007660; 5'-nucleotidase / UDP-sugar diphosphatase: ushA.
  dGMP <=> dGDP. ATP + dGMP <=> ADP + dGDP (R02090, EC 2.7.4.8). Catalysed by guanylate kinase: gmk.
  N6-Succino-2-amino-2'-deoxyadenylate => dZMP. N6-Succino-2-amino-2'-deoxyadenylate <=> dZMP + Fumarate (R12851, EC 4.3.2.2). Catalysed by adenylosuccinate lyase: KU54_016090.
  dZMP => dZDP. dZMP + ATP <=> dZDP + ADP (R12852, EC 2.7.4.8). Catalysed by guanylate kinase: gmk.
  dZDP => dZTP. dZDP + ATP <=> dZTP + ADP (R12853, EC 2.7.4.6). Catalysed by nucleoside-diphosphate kinase: KU54_006795.
  Deoxyguanosine <=> Guanine. Deoxyguanosine + Orthophosphate <=> Guanine + 2-Deoxy-D-ribose 1-phosphate (R01969, EC 2.4.2.1). Catalysed by purine-nucleoside phosphorylase: deoD.
  dGTP => Deoxyguanosine. dGTP + H2O <=> Deoxyguanosine + Triphosphate (R01856, EC 3.1.5.1). Catalysed by dGTPase: dgt (KU54_021970).
  GTP => GMP. GTP + H2O <=> GMP + Diphosphate (R00426, EC 3.6.1.9). Catalysed by nucleoside triphosphate diphosphatase: mazG.
  GTP => Guanosine 3'-diphosphate 5'-triphosphate. ATP + GTP <=> AMP + Guanosine 3'-diphosphate 5'-triphosphate (R00429, EC 2.7.6.5). Catalysed by GTP pyrophosphokinase: relA (KU54_005445); GTP diphosphokinase / guanosine-3',5'-bis(diphosphate) 3'-diphosphatase: KU54_000575.
  Guanosine 3'-diphosphate 5'-triphosphate <=> Guanosine 3',5'-bis(diphosphate). Guanosine 3'-diphosphate 5'-triphosphate + H2O <=> Guanosine 3',5'-bis(diphosphate) + Orthophosphate (R03409, EC 3.6.1.11, 3.6.1.40). Catalysed by exopolyphosphatase / guanosine-5'-triphosphate,3'-diphosphate pyrophosphatase: KU54_006890, KU54_025850.
  Guanosine 3',5'-bis(diphosphate) <=> GDP. Guanosine 3',5'-bis(diphosphate) + H2O <=> GDP + Diphosphate (R00336, EC 3.1.7.2). Catalysed by GTP diphosphokinase / guanosine-3',5'-bis(diphosphate) 3'-diphosphatase: KU54_000575.
  GTP => 3',5'-Cyclic GMP. GTP <=> 3',5'-Cyclic GMP + Diphosphate (R00434, EC 4.6.1.1). Catalysed by adenylate cyclase, class 1: cyaA.
  GTP => dGTP. GTP + Formate <=> dGTP + CO2 + H2O (R11633, EC 1.1.98.6). Catalysed by ribonucleoside-triphosphate reductase (formate): KU54_024075.
  ITP => IDP. ITP + H2O <=> IDP + Orthophosphate (R00719, EC 3.6.1.73). Catalysed by inosine/xanthosine triphosphatase: yjjX (KU54_022975).
  IDP <=> ITP. ATP + IDP <=> ADP + ITP (R00722, EC 2.7.4.6). Catalysed by nucleoside-diphosphate kinase: KU54_006795.
  ITP => IMP. ITP + H2O <=> IMP + Diphosphate (R00720, EC 3.6.1.66). Catalysed by XTP/dITP diphosphohydrolase: KU54_004130; nucleoside triphosphate diphosphatase: mazG.
  ADP-ribose => D-Ribose 5-phosphate. ADP-ribose + H2O <=> AMP + D-Ribose 5-phosphate (R01054, EC 3.6.1.13, 3.6.1.-). Catalysed by ADP-ribose diphosphatase: nudF (KU54_003540), KU54_000420; ADP compounds hydrolase: nudE (KU54_001790).
  alpha-D-Ribose 1-phosphate <=> D-Ribose 5-phosphate (R01057, EC 5.4.2.2, 5.4.2.7). Catalysed by phosphoglucomutase: KU54_018705; phosphopentomutase: KU54_023025.
  XTP => Xanthosine 5'-phosphate. XTP + H2O <=> Xanthosine 5'-phosphate + Diphosphate (R02720, EC 3.6.1.66). Catalysed by XTP/dITP diphosphohydrolase: KU54_004130.
  dIDP <=> dITP. ATP + dIDP <=> ADP + dITP (R03530, EC 2.7.4.6). Catalysed by nucleoside-diphosphate kinase: KU54_006795.
  dITP => 2'-Deoxyinosine 5'-phosphate. dITP + H2O <=> 2'-Deoxyinosine 5'-phosphate + Diphosphate (R03531, EC 3.6.1.66). Catalysed by XTP/dITP diphosphohydrolase: KU54_004130.
  2',3'-Cyclic AMP => 3'-AMP. 2',3'-Cyclic AMP + H2O <=> 3'-AMP (R03537, EC 3.1.4.16). Catalysed by 2',3'-cyclic-nucleotide 2'-phosphodiesterase / 3'-nucleotidase: cpdB (KU54_024270).
  3'-AMP => Adenosine. 3'-AMP + H2O <=> Adenosine + Orthophosphate (R01562, EC 3.1.3.6). Catalysed by 2',3'-cyclic-nucleotide 2'-phosphodiesterase / 3'-nucleotidase: cpdB; 5'/3'-nucleotidase: surE.
  2',3'-Cyclic GMP => Guanosine 3'-phosphate. 2',3'-Cyclic GMP + H2O <=> Guanosine 3'-phosphate (R05135, EC 3.1.4.16). Catalysed by 2',3'-cyclic-nucleotide 2'-phosphodiesterase / 3'-nucleotidase: cpdB.
  Guanosine 3'-phosphate => Guanosine. Guanosine 3'-phosphate + H2O <=> Guanosine + Orthophosphate (R02148, EC 3.1.3.6). Catalysed by 2',3'-cyclic-nucleotide 2'-phosphodiesterase / 3'-nucleotidase: cpdB; 5'/3'-nucleotidase: surE.
  Sulfate => Adenylyl sulfate. ATP + Sulfate <=> Diphosphate + Adenylyl sulfate (R00529, EC 2.7.7.4). Catalysed by sulfate adenylyltransferase subunit 1: cysN (KU54_005520); sulfate adenylyltransferase subunit 2: KU54_005515.
  Adenylyl sulfate => 3'-Phosphoadenylyl sulfate. ATP + Adenylyl sulfate <=> ADP + 3'-Phosphoadenylyl sulfate (R00509, EC 2.7.1.25). Catalysed by adenylylsulfate kinase: KU54_005525.

Modules complete in this genome
  De novo purine biosynthesis, PRPP + glutamine => IMP (M00048)
  Adenine ribonucleotide biosynthesis, IMP => ADP,ATP (M00049)
  Guanine ribonucleotide biosynthesis, IMP => GDP,GTP (M00050)
  Deoxyribonucleotide biosynthesis, ADP/GDP/CDP/UDP => dATP/dGTP/dCTP/dUTP (M00053)
  PRPP biosynthesis, ribose-5P => PRPP (M00005)
